# Cardiolipin Biosynthesis CL(16:0/22:5(4Z,7Z,10Z,13Z,16Z)/18:1(11Z)/18:1(9Z)) (SMP0092829, PW093850)

Organism: Rattus norvegicus
Category: Metabolic

## Summary
Cardiolipin (CL) is an important component of the inner mitochondrial membrane where it constitutes about 20% of the total lipid composition. It is essential for the optimal function of numerous enzymes that are involved in mitochondrial energy metabolism (Wikipedia). Cardiolipin biosynthesis occurs mainly in the mitochondria, but there also exists an alternative synthesis route for CDP-diacylglycerol that takes place in the endoplasmic reticulum. This second route may supplement this pathway. All membrane-localized enzymes are coloured dark green in the image. First, dihydroxyacetone phosphate (or glycerone phosphate) from glycolysis is used by the cytosolic enzyme glycerol-3-phosphate dehydrogenase [NAD(+)] to synthesize sn-glycerol 3-phosphate. Second, the mitochondrial outer membrane enzyme glycerol-3-phosphate acyltransferase esterifies an acyl-group to the sn-1 position of sn-glycerol 3-phosphate to form 1-acyl-sn-glycerol 3-phosphate (lysophosphatidic acid or LPA). Third, the enzyme 1-acyl-sn-glycerol-3-phosphate acyltransferase converts LPA into phosphatidic acid (PA or 1,2-diacyl-sn-glycerol 3-phosphate) by esterifying an acyl-group to the sn-2 position of the glycerol backbone. PA is then transferred to the inner mitochondrial membrane to continue cardiolipin synthesis. Fourth, magnesium-dependent phosphatidate cytidylyltransferase catalyzes the conversion of PA into CDP-diacylglycerol. Fifth, CDP-diacylglycerol--glycerol-3-phosphate 3-phosphatidyltransferase synthesizes phosphatidylglycerophosphate (PGP). Sixth, phosphatidylglycerophosphatase and protein-tyrosine phosphatase dephosphorylates PGP to form phosphatidylglycerol (PG). Last, cardiolipin synthase catalyzes the synthesis of cardiolipin by transferring a phosphatidyl group from a second CDP-diacylglycerol to PG. It requires a divalent metal cation cofactor.

## Reactions and transport
1. NADH + Dihydroxyacetone phosphate + Hydrogen Ion => NAD + Glycerol 3-phosphate; catalyst: Glycerol-3-phosphate dehydrogenase [NAD(+)], cytoplasmic (Gpd1l)
2. Palmityl-CoA + Glycerol 3-phosphate => Coenzyme A + LPA(16:0/0:0); catalyst: Glycerol-3-phosphate acyltransferase 2, mitochondrial (Gpat2)
3. Osbondoyl-CoA + LPA(16:0/0:0) => Coenzyme A + PA(16:0/22:5(4Z,7Z,10Z,13Z,16Z)); catalyst: 1-acylglycerol-3-phosphate O-acyltransferase 1
4. Transport: PA(16:0/22:5(4Z,7Z,10Z,13Z,16Z)) [Mitochondrial Outer Membrane] => PA(16:0/22:5(4Z,7Z,10Z,13Z,16Z)) [Mitochondrial Inner Membrane]
5. PA(16:0/22:5(4Z,7Z,10Z,13Z,16Z)) + Cytidine triphosphate => CDP-DG(16:0/22:5(4Z,7Z,10Z,13Z,16Z)) + Pyrophosphate; catalyst: Phosphatidate cytidylyltransferase (Cds2); EC 2.7.7.41
6. CDP-DG(16:0/22:5(4Z,7Z,10Z,13Z,16Z)) + Glycerol 3-phosphate => Cytidine monophosphate + PGP(16:0/22:5(4Z,7Z,10Z,13Z,16Z)); catalyst: CDP-diacylglycerol--glycerol-3-phosphate 3-phosphatidyltransferase (Pgs1); EC 2.7.8.5
7. Water + PGP(16:0/22:5(4Z,7Z,10Z,13Z,16Z)) => PG(16:0/22:5(4Z,7Z,10Z,13Z,16Z)) + Phosphate; catalyst: Phosphatidylglycerophosphatase and protein-tyrosine phosphatase 1 (Ptpmt1)
8. CDP-DG(18:1(11Z)/18:1(9Z)) + PG(16:0/22:5(4Z,7Z,10Z,13Z,16Z)) => Cytidine monophosphate + CL(16:0/22:5(4Z,7Z,10Z,13Z,16Z)/18:1(11Z)/18:1(9Z)); catalyst: Cardiolipin synthase (CMP-forming) (Crls1)

## Linked pathways
Glycolysis via Dihydroxyacetone phosphate

## Proteins
Phosphatidate cytidylyltransferase (Cds2, G3V8W2); Phosphatidylglycerophosphatase and protein-tyrosine phosphatase 1 (Ptpmt1, G3V7B6); CDP-diacylglycerol--glycerol-3-phosphate 3-phosphatidyltransferase (Pgs1, D4A5W8); Cardiolipin synthase (CMP-forming) (Crls1, Q5U2V5); Glycerol-3-phosphate dehydrogenase [NAD(+)] (Gpd1l, D3ZAP9); Glycerol-3-phosphate acyltransferase 2, mitochondrial (Gpat2, D3ZI76); 1-acylglycerol-3-phosphate O-acyltransferase 1

## Metabolites
CDP-DG(16:0/22:5(4Z,7Z,10Z,13Z,16Z)); CDP-DG(18:1(11Z)/18:1(9Z)); CL(16:0/22:5(4Z,7Z,10Z,13Z,16Z)/18:1(11Z)/18:1(9Z)); Coenzyme A; Cytidine monophosphate; Cytidine triphosphate; Dihydroxyacetone phosphate; Glycerol 3-phosphate; Hydrogen Ion; LPA(16:0/0:0); NAD; NADH; Osbondoyl-CoA; PA(16:0/22:5(4Z,7Z,10Z,13Z,16Z)); PG(16:0/22:5(4Z,7Z,10Z,13Z,16Z)); PGP(16:0/22:5(4Z,7Z,10Z,13Z,16Z)); Palmityl-CoA; Phosphate; Pyrophosphate; Water